One subsystem of iMM_madrid (HelikarLab/COMO), a genome-scale metabolic model of Mus musculus: 452 reactions and 54 genes (part 3 of 3).

reaction | equation | compartment | EC | gene rule | PMID
Transport of Phenylpyruvate via Proton Symport, Mitochondrial | H+ [mitochondrion] + Keto-Phenylpyruvate [mitochondrion] ⇌ H+ [cytosol] + Keto-Phenylpyruvate [cytosol] | several | - | Mpc1 and Mpc2 | -
2-Methylbutyrylglycine Transport, Mitochondrial | 2-Methylbutyrylglycine [mitochondrion] → 2-Methylbutyrylglycine [cytosol] | several | - | - | -
3-Methyl-Crotonyl-Glycine Transport, Mitochondrial | 3-Methylcrotonoylglycine [mitochondrion] → 3-Methylcrotonoylglycine [cytosol] | several | - | - | -
Isovalerylglycine Transport, Mitochondrial | Isovalerylglycine [mitochondrion] → Isovalerylglycine [cytosol] | several | - | - | -
Transport of N-Acetyl-Tyrosine into Cytosol | N-Acetyl-Tyrosine [mitochondrion] → N-Acetyl-Tyrosine [cytosol] | several | - | - | -
Transport of 3-Methoxy-Tyrosine into Mitochondrial | 3-O-Methyldopa [cytosol] → 3-O-Methyldopa [mitochondrion] | several | - | - | -
Transport of Acetyl-Vanilalanine | N-Acetylvanilalanine [mitochondrion] → N-Acetylvanilalanine [cytosol] | several | - | - | -
Transport of 2-Methyl-3-Hydroxy-Butyrate, Mitochondrial | 2-Methyl-3-Hydroxy-Butyrate [mitochondrion] → 2-Methyl-3-Hydroxy-Butyrate [cytosol] | several | - | - | -
Transport of 2-Methyl-3-Oxo-Valerate, Mitochondrial | 2-Methyl-3-Oxo-Valerate [mitochondrion] → 2-Methyl-3-Oxo-Valerate [cytosol] | several | - | - | -
Transport of 3-Methyl-Glutaconate, Mitochondrial | 3-Methyl-Glutaconate [mitochondrion] → 3-Methyl-Glutaconate [cytosol] | several | - | - | -
Transport of Propionyl-Glycine, Mitochondrial | Propionyl-Glycine [mitochondrion] → Propionyl-Glycine [cytosol] | several | - | - | -
Transport of Tiglylglycine, Mitochondrial | Tiglyl Glycine [mitochondrion] → Tiglyl Glycine [cytosol] | several | - | - | -
Transport of 3-Hydroxy-Glutarate, Mitochondrial | 3-Hydroxy-Glutarate [mitochondrion] → 3-Hydroxy-Glutarate [cytosol] | several | - | - | -
Transport of Glutaconate, Mitochondrial | Glutaconate [mitochondrion] → Glutaconate [cytosol] | several | - | - | -
Transport of 3-Hydroxy-Isovalerate, Mitochondrial | 3-Hydroxyisovaleric Acid [mitochondrion] → 3-Hydroxyisovaleric Acid [cytosol] | several | - | - | -
Transport of 4-Hydroxy-Butyrate, Mitochondrial | 4-Hydroxy-Butyrate [mitochondrion] → 4-Hydroxy-Butyrate [cytosol] | several | - | - | -
Transport of 7Z, 10Z-Hexadecadienoic Acid into Cytosol | H+ [cytosol] + 7Z,10Z-Hexadecadienoic Acid [mitochondrion] → H+ [mitochondrion] + 7Z,10Z-Hexadecadienoic Acid [cytosol] | several | - | Ucp1 | -
Transport of 7, 10, 13-Hexadecatrienoic Acid into Cytosol | H+ [cytosol] + (Z,Z,Z)-7,10,13-Hexadecatrienoic Acid [mitochondrion] → H+ [mitochondrion] + (Z,Z,Z)-7,10,13-Hexadecatrienoic Acid [cytosol] | several | - | Ucp1 | -
Transport of Trans-Delta-2-Heptadecanoic Acid, Mitochondrial | H+ [cytosol] + Trans-Delta-2-Heptadecanoic Acid [mitochondrion] → H+ [mitochondrion] + Trans-Delta-2-Heptadecanoic Acid [cytosol] | several | - | Ucp1 | -
Transport of 5, 8, 11, 14, 17-Eicosapentenoic Acid, Mitochondrial | H+ [cytosol] + 5,8,11,14,17-Eicosapentenoic Acid [mitochondrion] → H+ [mitochondrion] + 5,8,11,14,17-Eicosapentenoic Acid [cytosol] | several | - | Ucp1 | -
Transport of Isobutyrylglycine into Cytosol | Isobutyrylglycine [mitochondrion] → Isobutyrylglycine [cytosol] | several | - | - | -
Transport of N-Acetyl-L-Cysteine into Cytosol | N-Acetyl-L-Cysteine [mitochondrion] ⇌ N-Acetyl-L-Cysteine [cytosol] | several | - | - | -
Agmatine transport from cytosol to the mitochondria | Agmatine [cytosol] ⇌ Agmatine [mitochondrion] | several | - | - | -
Transport of Trans-4-Coumarate, Mitochondrial | Trans-4-Coumarate [mitochondrion] ⇌ Trans-4-Coumarate [cytosol] | several | - | - | -
4 Hydroxybenzoate mitochondrial transport | 4-Hydroxybenzoate [cytosol] ⇌ 4-Hydroxybenzoate [mitochondrion] | several | - | - | -
Transport of Succinic Semialdehyde, Mitochondrial | Succinic Semialdehyde [mitochondrion] ⇌ Succinic Semialdehyde [cytosol] | several | - | - | -
Fatty Acid Intracellular Transport, Mitochondrial | (9Z,12Z,15Z,18Z)-Tetracosatetraenoyl Coenzyme A [cytosol] ⇌ (9Z,12Z,15Z,18Z)-Tetracosatetraenoyl Coenzyme A [mitochondrion] | several | - | - | -
Fatty Acid Intracellular Transport, Mitochondrial | Tetracosa-6,9,12,15,18-All-Cis-Pentaenoyl Coenzyme A [cytosol] ⇌ Tetracosa-6,9,12,15,18-All-Cis-Pentaenoyl Coenzyme A [mitochondrion] | several | - | - | -
Fatty Acid Intracellular Transport, Mitochondrial | (9Z,12Z,15Z,18Z,21Z)-Tetracosapentaenoyl Coenzyme A [cytosol] ⇌ (9Z,12Z,15Z,18Z,21Z)-Tetracosapentaenoyl Coenzyme A [mitochondrion] | several | - | - | -
Transport of Gd3, Mitochondrial | Gd3 [cytosol] → Gd3 [mitochondrion] | several | - | - | -
Butanoyl-CoA transport (mitochondria) | Butanoyl Coenzyme A [cytosol] → Butanoyl Coenzyme A [mitochondrion] | several | - | - | -
HMR 0166 | Pentanoyl Coenzyme A [cytosol] ⇌ Pentanoyl Coenzyme A [mitochondrion] | several | - | - | -
HMR 0172 | Heptanoyl Coenzyme A [cytosol] ⇌ Heptanoyl Coenzyme A [mitochondrion] | several | - | - | -
HMR 0178 | Nonanoyl Coenzyme A [cytosol] ⇌ Nonanoyl Coenzyme A [mitochondrion] | several | - | - | -
HMR 0182 | Decanoyl Coenzyme A (N-C10:0 Coenzyme A) [cytosol] ⇌ Decanoyl Coenzyme A (N-C10:0 Coenzyme A) [mitochondrion] | several | - | - | -
HMR 0185 | Undecanoyl Coenzyme A [cytosol] ⇌ Undecanoyl Coenzyme A [mitochondrion] | several | - | - | -
HMR 0587 | Cardiolipin [cytosol] ⇌ Cardiolipin [mitochondrion] | several | - | - | -
HMR 0962 | 5(S)-Hydroperoxyeicosatetraenoic Acid [cytosol] ⇌ 5(S)-Hydroperoxyeicosatetraenoic Acid [mitochondrion] | several | - | - | -
HMR 1243 | 20-COOH-10,11-Dihydro-Leukotriene B4 [cytosol] ⇌ 20-COOH-10,11-Dihydro-Leukotriene B4 [mitochondrion] | several | - | - | -
HMR 1284 | 10,11-Dihydro-12-Epi-Leukotriene B4 [cytosol] ⇌ 10,11-Dihydro-12-Epi-Leukotriene B4 [mitochondrion] | several | - | - | -
Cholate Coenzyme A Ligase | 3Alpha,7Alpha,12Alpha-Trihydroxy-5Beta-Cholestanoate [cytosol] ⇌ 3Alpha,7Alpha,12Alpha-Trihydroxy-5Beta-Cholestanoate [mitochondrion] | several | - | Slc27a5 or Slc27a2 | -
7Alpha-Hydroxycholest-4-En-3-One 12Alpha-Hydroxylase | (25R)-3Alpha,7Alpha,12Alpha-Trihydroxy-5Beta-Cholestan-26-Oyl Coenzyme A [cytosol] ⇌ (25R)-3Alpha,7Alpha,12Alpha-Trihydroxy-5Beta-Cholestan-26-Oyl Coenzyme A [mitochondrion] | several | - | Cyp8b1 | -
Cholate Coenzyme A Ligase | Cholate [mitochondrion] → Cholate [cytosol] | several | - | Slc27a5 or Slc27a2 | -
HMR 1744 | 5Beta-Cholestan-3Alpha,7Alpha,12Alpha,24(S)-Tetrol [cytosol] → 5Beta-Cholestan-3Alpha,7Alpha,12Alpha,24(S)-Tetrol [mitochondrion] | several | - | - | -
HMR 1745 | 5Beta-Cholestane-3Alpha,7Alpha,24-Triol [cytosol] → 5Beta-Cholestane-3Alpha,7Alpha,24-Triol [mitochondrion] | several | - | - | -
HMR 1752 | TetraHCA [mitochondrion] → TetraHCA [cytosol] | several | - | - | -
HMR 1753 | 3,7,24THCA [mitochondrion] → 3,7,24THCA [cytosol] | several | - | - | -
HMR 1764 | 27-Hydroxycholesterol [cytosol] ⇌ 27-Hydroxycholesterol [mitochondrion] | several | - | - | -
HMR 2127 | Calcitriol [cytosol] ⇌ Calcitriol [mitochondrion] | several | - | - | -
HMR 4266 | Nicotinamide Ribotide [cytosol] ⇌ Nicotinamide Ribotide [mitochondrion] | several | - | - | -
HMR 4756 | Protoporphyrin [cytosol] ⇌ Protoporphyrin [mitochondrion] | several | - | Abcb6 | -
Vacuolar amino acid transporter (gln-L), mitochondrial | H+ [cytosol] + L-Glutamine [cytosol] → H+ [mitochondrion] + L-Glutamine [mitochondrion] | several | - | - | -
Iron  II  uptake  mitochondrial | Iron (Fe2+) [cytosol] → Iron (Fe2+) [mitochondrion] | several | - | Slc25a37 or Slc25a28 | -
HMR 6408 | H+ [cytosol] + Dihydrolipoamide [cytosol] ⇌ H+ [mitochondrion] + Dihydrolipoamide [mitochondrion] | several | - | - | -
HMR 7757 | H+ [cytosol] + Succinyl Coenzyme A [cytosol] ⇌ H+ [mitochondrion] + Succinyl Coenzyme A [mitochondrion] | several | - | Dbi | -
HMR 7758 | H+ [cytosol] + Choloyl Coenzyme A [cytosol] ⇌ H+ [mitochondrion] + Choloyl Coenzyme A [mitochondrion] | several | - | Dbi | -
Deoxycytidine facilated transport in mitochondria | Deoxycytidine [cytosol] ⇌ Deoxycytidine [mitochondrion] | several | - | Slc29a1 or Slc29a2 | -
HMR 8505 | (S)-Lactaldehyde [cytosol] ⇌ (S)-Lactaldehyde [mitochondrion] | several | - | - | -
HMR 8510 | (R)-S-Lactoylglutathionate [cytosol] ⇌ (R)-S-Lactoylglutathionate [mitochondrion] | several | - | - | -
Indole 3 acetaldehyde mitochondrial transport via diffusion | Indol-3-Ylacetaldehyde [cytosol] ⇌ Indol-3-Ylacetaldehyde [mitochondrion] | several | - | - | -
HMR 8776 | 3-Hydroxypyruvate [cytosol] ⇌ 3-Hydroxypyruvate [mitochondrion] | several | - | - | -
HMR 9019 | Cytidine-5'-DIphosphate [cytosol] → Cytidine-5'-DIphosphate [mitochondrion] | several | - | - | -
HMR 9174 | Itaconic Acid [cytosol] ⇌ Itaconic Acid [mitochondrion] | several | - | - | -
Indole 3 acetate mitochondrial transport via diffusion | Indole-3-Acetate [cytosol] ⇌ Indole-3-Acetate [mitochondrion] | several | - | - | -
1A25HVITD2tm | 1-Alpha,25-Dihydroxyvitamin D2 [mitochondrion] ⇌ 1-Alpha,25-Dihydroxyvitamin D2 [cytosol] | several | - | - | -
DCMPtm | Deoxycytidylic Acid [mitochondrion] ⇌ Deoxycytidylic Acid [cytosol] | several | - | - | -
Htmi | H+ [mitochondrial intermembrane space] → H+ [mitochondrion] | several | - | Slc25a14 or Ucp3 or Ucp2 or Ucp1 or Slc25a27 | -
Cysteinesulfinate-aspartate mitochondrial shuttle | 3-Sulfino-L-Alanine [mitochondrion] + L-Aspartate [cytosol] ⇌ 3-Sulfino-L-Alanine [cytosol] + L-Aspartate [mitochondrion] | several | - | Slc25a13 or Slc25a12 | -
Aspartate-glutamate mitochondrial shuttle | H+ [cytosol] + L-Glutamate [cytosol] + L-Aspartate [mitochondrion] → H+ [mitochondrion] + L-Glutamate [mitochondrion] + L-Aspartate [cytosol] | several | - | Slc25a12 or Slc25a13 | -
Amino acid transporter (glu-L), mitochondrial | H+ [cytosol] + L-Glutamate [cytosol] ⇌ H+ [mitochondrion] + L-Glutamate [mitochondrion] | several | - | Slc25a18 or Slc25a12 or Slc25a22 or Slc25a13 | -
Facilitated diffusion | L-Glutamate [mitochondrion] + L-Proline [cytosol] → L-Glutamate [cytosol] + L-Proline [mitochondrion] | several | - | - | -
HMR 3864 | H+ [cytosol] + L-Glutamate [cytosol] + 3-Sulfino-L-Alanine [mitochondrion] → H+ [mitochondrion] + L-Glutamate [mitochondrion] + 3-Sulfino-L-Alanine [cytosol] | several | - | Slc25a13 or Slc25a12 | -
Arginine mitochondrial transport via ornithine carrier | H+ [mitochondrion] + L-Arginine [cytosol] ⇌ H+ [cytosol] + L-Arginine [mitochondrion] | several | - | Slc25a2 or Slc25a15 | -
Mitochondrial Carrier (MC) TCDB:2.A.29.19.1 | H+ [cytosol] + L-Lysine [cytosol] + L-Arginine [mitochondrion] → H+ [mitochondrion] + L-Lysine [mitochondrion] + L-Arginine [cytosol] | several | - | Slc25a2 | -
Mitochondrial Carrier (MC) TCDB:2.A.29.19.1 | H+ [cytosol] + L-Lysine [mitochondrion] + L-Arginine [cytosol] → H+ [mitochondrion] + L-Lysine [cytosol] + L-Arginine [mitochondrion] | several | - | Slc25a2 | -
Mitochondrial Carrier (MC) TCDB:2.A.29.19.1 | H+ [cytosol] + Ornithine [cytosol] + L-Arginine [mitochondrion] → H+ [mitochondrion] + L-Arginine [cytosol] + Ornithine [mitochondrion] | several | - | Slc25a2 | -
Mitochondrial Carrier (MC) TCDB:2.A.29.19.1 | H+ [cytosol] + L-Arginine [cytosol] + Ornithine [mitochondrion] → H+ [mitochondrion] + Ornithine [cytosol] + L-Arginine [mitochondrion] | several | - | Slc25a2 | -
Mitochondrial Carrier (MC) TCDB:2.A.29.19.1 | H+ [cytosol] + L-Arginine [mitochondrion] + L-Histidine [cytosol] → H+ [mitochondrion] + L-Arginine [cytosol] + L-Histidine [mitochondrion] | several | - | Slc25a2 | -
Mitochondrial Carrier (MC) TCDB:2.A.29.19.1 | H+ [cytosol] + L-Arginine [cytosol] + L-Histidine [mitochondrion] → H+ [mitochondrion] + L-Arginine [mitochondrion] + L-Histidine [cytosol] | several | - | Slc25a2 | -
Mitochondrial Carrier (MC) TCDB:2.A.29.19.1 | H+ [cytosol] + L-Arginine [mitochondrion] + L-Citrulline [cytosol] → H+ [mitochondrion] + L-Arginine [cytosol] + L-Citrulline [mitochondrion] | several | - | Slc25a2 | -
Mitochondrial Carrier (MC) TCDB:2.A.29.19.1 | H+ [cytosol] + L-Arginine [cytosol] + L-Citrulline [mitochondrion] → H+ [mitochondrion] + L-Arginine [mitochondrion] + L-Citrulline [cytosol] | several | - | Slc25a2 | -
Citrulline transport via diffusion, mitochondria | L-Citrulline [mitochondrion] ⇌ L-Citrulline [cytosol] | several | - | Slc25a2 or Slc25a15 | -
Ornithine mitochondrial transport exchange with citruline | H+ [cytosol] + Ornithine [mitochondrion] + L-Citrulline [cytosol] ⇌ H+ [mitochondrion] + Ornithine [cytosol] + L-Citrulline [mitochondrion] | several | - | Slc25a15 or Slc25a2 | -
Mitochondrial Carrier (MC) TCDB:2.A.29.19.1 | H+ [cytosol] + L-Lysine [cytosol] + L-Citrulline [mitochondrion] → H+ [mitochondrion] + L-Lysine [mitochondrion] + L-Citrulline [cytosol] | several | - | Slc25a2 | -
Mitochondrial Carrier (MC) TCDB:2.A.29.19.1 | H+ [cytosol] + L-Lysine [mitochondrion] + L-Citrulline [cytosol] → H+ [mitochondrion] + L-Lysine [cytosol] + L-Citrulline [mitochondrion] | several | - | Slc25a2 | -
Mitochondrial Carrier (Mc) Tcdb:2.A.29.19.1 | H+ [cytosol] + Ornithine [cytosol] + L-Citrulline [mitochondrion] → H+ [mitochondrion] + Ornithine [mitochondrion] + L-Citrulline [cytosol] | several | - | Slc25a2 | -
Mitochondrial Carrier (MC) TCDB:2.A.29.19.1 | H+ [cytosol] + L-Citrulline [cytosol] + L-Histidine [mitochondrion] → H+ [mitochondrion] + L-Citrulline [mitochondrion] + L-Histidine [cytosol] | several | - | Slc25a2 | -
Mitochondrial Carrier (MC) TCDB:2.A.29.19.1 | H+ [cytosol] + L-Citrulline [mitochondrion] + L-Histidine [cytosol] → H+ [mitochondrion] + L-Citrulline [cytosol] + L-Histidine [mitochondrion] | several | - | Slc25a2 | -
Mitochondrial Carrier (MC) TCDB:2.A.29.19.1 | H+ [cytosol] + L-Lysine [cytosol] + L-Histidine [mitochondrion] → H+ [mitochondrion] + L-Lysine [mitochondrion] + L-Histidine [cytosol] | several | - | Slc25a2 | -
Histidine mitochondrial transport via proton symport | H+ [cytosol] + L-Histidine [cytosol] → H+ [mitochondrion] + L-Histidine [mitochondrion] | several | - | Slc25a2 | -
Mitochondrial Carrier (MC) TCDB:2.A.29.19.1 | H+ [cytosol] + Ornithine [cytosol] + L-Histidine [mitochondrion] → H+ [mitochondrion] + Ornithine [mitochondrion] + L-Histidine [cytosol] | several | - | Slc25a2 | -
Mitochondrial Carrier (MC) TCDB:2.A.29.19.1 | H+ [cytosol] + L-Lysine [mitochondrion] + L-Histidine [cytosol] → H+ [mitochondrion] + L-Lysine [cytosol] + L-Histidine [mitochondrion] | several | - | Slc25a2 | -
Mitochondrial Carrier (MC) TCDB:2.A.29.19.1 | H+ [cytosol] + L-Histidine [mitochondrion] → H+ [mitochondrion] + L-Histidine [cytosol] | several | - | Slc25a2 | -
Mitochondrial Carrier (MC) TCDB:2.A.29.19.1 | H+ [cytosol] + Ornithine [mitochondrion] + L-Histidine [cytosol] → H+ [mitochondrion] + Ornithine [cytosol] + L-Histidine [mitochondrion] | several | - | Slc25a2 | -
Ornithine mitochondrial transport via proton antiport | H+ [cytosol] + Ornithine [mitochondrion] ⇌ H+ [mitochondrion] + Ornithine [cytosol] | several | - | Slc25a2 or Slc25a15 | -
Mitochondrial Carrier (MC) TCDB:2.A.29.19.1 | H+ [cytosol] + Ornithine [cytosol] + L-Lysine [mitochondrion] → H+ [mitochondrion] + L-Lysine [cytosol] + Ornithine [mitochondrion] | several | - | Slc25a2 | -
Lysine mitochondrial transport via ornithine carrier | H+ [mitochondrion] + L-Lysine [cytosol] ⇌ H+ [cytosol] + L-Lysine [mitochondrion] | several | - | Slc25a2 or Slc25a15 | -
Mitochondrial Carrier (MC) TCDB:2.A.29.19.1 | H+ [cytosol] + L-Lysine [cytosol] + Ornithine [mitochondrion] → H+ [mitochondrion] + Ornithine [cytosol] + L-Lysine [mitochondrion] | several | - | Slc25a2 | -
DADP transport via dCDP antiport | Deoxyadenosine Diphosphate [cytosol] + Deoxycytidine-5'-Diphosphate [mitochondrion] → Deoxycytidine-5'-Diphosphate [cytosol] + Deoxyadenosine Diphosphate [mitochondrion] | several | - | Slc25a19 | -
DUDP transport via dADP antiport | Deoxyadenosine Diphosphate [mitochondrion] + Deoxyuridine-5'-Diphosphate [cytosol] → Deoxyadenosine Diphosphate [cytosol] + Deoxyuridine-5'-Diphosphate [mitochondrion] | several | - | Slc25a19 | -
DADP transport via dGDP antiport | Deoxyadenosine Diphosphate [cytosol] + Deoxyguanosine-5'-Diphosphate [mitochondrion] → Deoxyguanosine-5'-Diphosphate [cytosol] + Deoxyadenosine Diphosphate [mitochondrion] | several | - | Slc25a19 | -
DTDP transport via dADP antiport | Deoxyadenosine Diphosphate [mitochondrion] + Deoxythymidine-5'-Diphosphate [cytosol] → Deoxyadenosine Diphosphate [cytosol] + Deoxythymidine-5'-Diphosphate [mitochondrion] | several | - | Slc25a19 | -
DADP transport via ADP antiport | ADP [mitochondrion] + Deoxyadenosine Diphosphate [cytosol] → ADP [cytosol] + Deoxyadenosine Diphosphate [mitochondrion] | several | - | Slc25a19 | -
DUTP transport via dADP antiport | Deoxyadenosine Diphosphate [mitochondrion] + Deoxyuridine-5'-Triphosphate [cytosol] → Deoxyadenosine Diphosphate [cytosol] + Deoxyuridine-5'-Triphosphate [mitochondrion] | several | - | Slc25a19 | -
DADP transport via ATP antiport | ATP [mitochondrion] + Deoxyadenosine Diphosphate [cytosol] → ATP [cytosol] + Deoxyadenosine Diphosphate [mitochondrion] | several | - | Slc25a19 | -
DTTP transport via dADP antiport | Deoxyadenosine Diphosphate [mitochondrion] + Deoxythymidine-5'-Triphosphate [cytosol] → Deoxyadenosine Diphosphate [cytosol] + Deoxythymidine-5'-Triphosphate [mitochondrion] | several | - | Slc25a19 | -
DCTP transport via dADP antiport | Deoxycytidine-5'-Triphosphate [cytosol] + Deoxyadenosine Diphosphate [mitochondrion] → Deoxyadenosine Diphosphate [cytosol] + Deoxycytidine-5'-Triphosphate [mitochondrion] | several | - | Slc25a19 | -
DGTP transport via dADP antiport | Deoxyguanosine-5'-Triphosphate [cytosol] + Deoxyadenosine Diphosphate [mitochondrion] → Deoxyadenosine Diphosphate [cytosol] + Deoxyguanosine-5'-Triphosphate [mitochondrion] | several | - | Slc25a19 | -
Deoxynucleotide carrier (datp), mitochondrial | Deoxyadenosine Triphosphate [cytosol] + Deoxyadenosine Diphosphate [mitochondrion] → Deoxyadenosine Diphosphate [cytosol] + Deoxyadenosine Triphosphate [mitochondrion] | several | - | Slc25a19 | -
DUDP transport via dTDP antiport | Deoxythymidine-5'-Diphosphate [mitochondrion] + Deoxyuridine-5'-Diphosphate [cytosol] → Deoxythymidine-5'-Diphosphate [cytosol] + Deoxyuridine-5'-Diphosphate [mitochondrion] | several | - | Slc25a19 | -
DTDP transport via ATP antiport | ATP [mitochondrion] + Deoxythymidine-5'-Diphosphate [cytosol] → ATP [cytosol] + Deoxythymidine-5'-Diphosphate [mitochondrion] | several | - | Slc25a19 | -
DUTP transport via dTDP antiport | Deoxythymidine-5'-Diphosphate [mitochondrion] + Deoxyuridine-5'-Triphosphate [cytosol] → Deoxythymidine-5'-Diphosphate [cytosol] + Deoxyuridine-5'-Triphosphate [mitochondrion] | several | - | Slc25a19 | -
DTDP transport via ADP antiport | ADP [mitochondrion] + Deoxythymidine-5'-Diphosphate [cytosol] → ADP [cytosol] + Deoxythymidine-5'-Diphosphate [mitochondrion] | several | - | Slc25a19 | -
Deoxynucleotide carrier (dttp), mitochondrial | Deoxythymidine-5'-Diphosphate [mitochondrion] + Deoxythymidine-5'-Triphosphate [cytosol] → Deoxythymidine-5'-Triphosphate [mitochondrion] + Deoxythymidine-5'-Diphosphate [cytosol] | several | - | Slc25a19 | -
DTDP transport via dGTP antiport | Deoxyguanosine-5'-Diphosphate [mitochondrion] + Deoxythymidine-5'-Diphosphate [cytosol] → Deoxyguanosine-5'-Diphosphate [cytosol] + Deoxythymidine-5'-Diphosphate [mitochondrion] | several | - | Slc25a19 | -
DGDP transport via ATP antiport | ATP [mitochondrion] + Deoxyguanosine-5'-Diphosphate [cytosol] → ATP [cytosol] + Deoxyguanosine-5'-Diphosphate [mitochondrion] | several | - | Slc25a19 | -
DUDP transport via dGDP antiport | Deoxyguanosine-5'-Diphosphate [mitochondrion] + Deoxyuridine-5'-Diphosphate [cytosol] → Deoxyguanosine-5'-Diphosphate [cytosol] + Deoxyuridine-5'-Diphosphate [mitochondrion] | several | - | Slc25a19 | -
Mitochondrial Carrier (MC) TCDB:2.A.29.16.1 | ADP [mitochondrion] + Deoxyguanosine-5'-Diphosphate [cytosol] → ADP [cytosol] + Deoxyguanosine-5'-Diphosphate [mitochondrion] | several | - | Slc25a19 | -
DCDP transport via dGDP antiport | Deoxycytidine-5'-Diphosphate [cytosol] + Deoxyguanosine-5'-Diphosphate [mitochondrion] → Deoxyguanosine-5'-Diphosphate [cytosol] + Deoxycytidine-5'-Diphosphate [mitochondrion] | several | - | Slc25a19 | -
DUDP transport via dCDP antiport | Deoxycytidine-5'-Diphosphate [mitochondrion] + Deoxyuridine-5'-Diphosphate [cytosol] → Deoxycytidine-5'-Diphosphate [cytosol] + Deoxyuridine-5'-Diphosphate [mitochondrion] | several | - | Slc25a19 | -
DCDP transport via ADP antiport | ADP [mitochondrion] + Deoxycytidine-5'-Diphosphate [cytosol] → ADP [cytosol] + Deoxycytidine-5'-Diphosphate [mitochondrion] | several | - | Slc25a19 | -
DTDP transport via dCDP antiport | Deoxycytidine-5'-Diphosphate [mitochondrion] + Deoxythymidine-5'-Diphosphate [cytosol] → Deoxycytidine-5'-Diphosphate [cytosol] + Deoxythymidine-5'-Diphosphate [mitochondrion] | several | - | Slc25a19 | -
DCDP transport via ATP antiport | ATP [mitochondrion] + Deoxycytidine-5'-Diphosphate [cytosol] → ATP [cytosol] + Deoxycytidine-5'-Diphosphate [mitochondrion] | several | - | Slc25a19 | -
DATP transport via dCDP antiport | Deoxyadenosine Triphosphate [cytosol] + Deoxycytidine-5'-Diphosphate [mitochondrion] → Deoxycytidine-5'-Diphosphate [cytosol] + Deoxyadenosine Triphosphate [mitochondrion] | several | - | Slc25a19 | -
DUTP transport via dCDP antiport | Deoxycytidine-5'-Diphosphate [mitochondrion] + Deoxyuridine-5'-Triphosphate [cytosol] → Deoxycytidine-5'-Diphosphate [cytosol] + Deoxyuridine-5'-Triphosphate [mitochondrion] | several | - | Slc25a19 | -
DTTP transport via dCDP antiport | Deoxycytidine-5'-Diphosphate [mitochondrion] + Deoxythymidine-5'-Triphosphate [cytosol] → Deoxycytidine-5'-Diphosphate [cytosol] + Deoxythymidine-5'-Triphosphate [mitochondrion] | several | - | Slc25a19 | -
Deoxynucleotide carrier (dctp), mitochondrial | Deoxycytidine-5'-Triphosphate [cytosol] + Deoxycytidine-5'-Diphosphate [mitochondrion] → Deoxycytidine-5'-Diphosphate [cytosol] + Deoxycytidine-5'-Triphosphate [mitochondrion] | several | - | Slc25a19 | -
DGTP transport via dCDP antiport | Deoxyguanosine-5'-Triphosphate [cytosol] + Deoxycytidine-5'-Diphosphate [mitochondrion] → Deoxycytidine-5'-Diphosphate [cytosol] + Deoxyguanosine-5'-Triphosphate [mitochondrion] | several | - | Slc25a19 | -
DATP transport via dTDP antiport | Deoxyadenosine Triphosphate [cytosol] + Deoxythymidine-5'-Diphosphate [mitochondrion] → Deoxyadenosine Triphosphate [mitochondrion] + Deoxythymidine-5'-Diphosphate [cytosol] | several | - | Slc25a19 | -
DGTP transport via dTDP antiport | Deoxyguanosine-5'-Triphosphate [cytosol] + Deoxythymidine-5'-Diphosphate [mitochondrion] → Deoxyguanosine-5'-Triphosphate [mitochondrion] + Deoxythymidine-5'-Diphosphate [cytosol] | several | - | Slc25a19 | -
DUTP transport via dUDP antiport | Deoxyuridine-5'-Diphosphate [mitochondrion] + Deoxyuridine-5'-Triphosphate [cytosol] → Deoxyuridine-5'-Diphosphate [cytosol] + Deoxyuridine-5'-Triphosphate [mitochondrion] | several | - | Slc25a19 | -
DUDP transport via ADP antiport | ADP [mitochondrion] + Deoxyuridine-5'-Diphosphate [cytosol] → ADP [cytosol] + Deoxyuridine-5'-Diphosphate [mitochondrion] | several | - | Slc25a19 | -
DTTP transport via dUDP antiport | Deoxyuridine-5'-Diphosphate [mitochondrion] + Deoxythymidine-5'-Triphosphate [cytosol] → Deoxythymidine-5'-Triphosphate [mitochondrion] + Deoxyuridine-5'-Diphosphate [cytosol] | several | - | Slc25a19 | -
DUDP transport via ATP antiport | ATP [mitochondrion] + Deoxyuridine-5'-Diphosphate [cytosol] → ATP [cytosol] + Deoxyuridine-5'-Diphosphate [mitochondrion] | several | - | Slc25a19 | -
DATP transport via dUDP antiport | Deoxyadenosine Triphosphate [cytosol] + Deoxyuridine-5'-Diphosphate [mitochondrion] → Deoxyadenosine Triphosphate [mitochondrion] + Deoxyuridine-5'-Diphosphate [cytosol] | several | - | Slc25a19 | -
DCTP transport via dUDP antiport | Deoxycytidine-5'-Triphosphate [cytosol] + Deoxyuridine-5'-Diphosphate [mitochondrion] → Deoxycytidine-5'-Triphosphate [mitochondrion] + Deoxyuridine-5'-Diphosphate [cytosol] | several | - | Slc25a19 | -
DGTP transport via dUDP antiport | Deoxyguanosine-5'-Triphosphate [cytosol] + Deoxyuridine-5'-Diphosphate [mitochondrion] → Deoxyguanosine-5'-Triphosphate [mitochondrion] + Deoxyuridine-5'-Diphosphate [cytosol] | several | - | Slc25a19 | -
DUTP transport via dGDP antiport | Deoxyguanosine-5'-Diphosphate [mitochondrion] + Deoxyuridine-5'-Triphosphate [cytosol] → Deoxyguanosine-5'-Diphosphate [cytosol] + Deoxyuridine-5'-Triphosphate [mitochondrion] | several | - | Slc25a19 | -
DTTP transport via dGDP antiport | Deoxyguanosine-5'-Diphosphate [mitochondrion] + Deoxythymidine-5'-Triphosphate [cytosol] → Deoxyguanosine-5'-Diphosphate [cytosol] + Deoxythymidine-5'-Triphosphate [mitochondrion] | several | - | Slc25a19 | -
DCTP transport via dGDP antiport | Deoxycytidine-5'-Triphosphate [cytosol] + Deoxyguanosine-5'-Diphosphate [mitochondrion] → Deoxyguanosine-5'-Diphosphate [cytosol] + Deoxycytidine-5'-Triphosphate [mitochondrion] | several | - | Slc25a19 | -
DGTP transport via dGDP antiport | Deoxyguanosine-5'-Triphosphate [cytosol] + Deoxyguanosine-5'-Diphosphate [mitochondrion] → Deoxyguanosine-5'-Diphosphate [cytosol] + Deoxyguanosine-5'-Triphosphate [mitochondrion] | several | - | Slc25a19 | -
DATP transport via dGDP antiport | Deoxyadenosine Triphosphate [cytosol] + Deoxyguanosine-5'-Diphosphate [mitochondrion] → Deoxyguanosine-5'-Diphosphate [cytosol] + Deoxyadenosine Triphosphate [mitochondrion] | several | - | Slc25a19 | -
TCDB:2.A.1.13.5 TCDB:2.A.1.13.1 | H+ [cytosol] + 2-Oxobutanoate [cytosol] → H+ [mitochondrion] + 2-Oxobutanoate [mitochondrion] | several | - | Slc16a7 or Slc16a1 | -
TCDB:2.A.1.13.5 TCDB:2.A.1.13.1 | H+ [cytosol] + 2-Oxobutanoate [mitochondrion] → H+ [mitochondrion] + 2-Oxobutanoate [cytosol] | several | - | Slc16a7 or Slc16a1 | -
Phenylalanine mitochondrial transport via proton symport | H+ [cytosol] + L-Phenylalanine [cytosol] → H+ [mitochondrion] + L-Phenylalanine [mitochondrion] | several | - | - | -
Transport reaction | H+ [cytosol] + L-Phenylalanine [mitochondrion] → H+ [mitochondrion] + L-Phenylalanine [cytosol] | several | - | - | -

Subsystem: Transport, mitochondrial